A KEGG organism pathway
Organism: Chlamydia trachomatis RC-J/966 (Prokaryotes > Bacteria > Chlamydiota > Chlamydia)
Projected from a reference pathway through KEGG orthologs, so not all of it need apply to this organism.

Reaction sequence 1
Step 1: Phosphatidate => CDP-diacylglycerol. CTP + Phosphatidate <=> Diphosphate + CDP-diacylglycerol (R01799, EC 2.7.7.41). Catalysed by phosphatidate cytidylyltransferase: CTRC966_02375.
Step 2: CDP-diacylglycerol => Phosphatidylserine. CDP-diacylglycerol + L-Serine <=> CMP + Phosphatidylserine (R01800, EC 2.7.8.8). Catalysed by CDP-diacylglycerol---serine O-phosphatidyltransferase: CTRC966_04410.
Step 3: Phosphatidylserine => Phosphatidylethanolamine. Phosphatidylserine <=> Phosphatidylethanolamine + CO2 (R02055, EC 4.1.1.65). Catalysed by phosphatidylserine decarboxylase: CTRC966_03695.

Further reactions
  sn-Glycerol 3-phosphate <=> Glycerone phosphate. sn-Glycerol 3-phosphate + NAD+ <=> Glycerone phosphate + NADH + H+ (R00842, EC 1.1.1.94). Catalysed by glycerol-3-phosphate dehydrogenase (NAD(P)+): gpsA (CTRC966_03775).
  1-Acyl-sn-glycerol 3-phosphate => Phosphatidate. Phosphatidate + CoA <=> 1-Acyl-sn-glycerol 3-phosphate + Acyl-CoA (R02241, EC 2.3.1.51). Catalysed by 1-acyl-sn-glycerol-3-phosphate acyltransferase: CTRC966_04115, CTRC966_02385.
  sn-Glycerol 3-phosphate <=> Glycerone phosphate. sn-Glycerol 3-phosphate + NADP+ <=> Glycerone phosphate + NADPH + H+ (R00844, EC 1.1.1.94). Catalysed by glycerol-3-phosphate dehydrogenase (NAD(P)+): gpsA.
  sn-Glycerol 3-phosphate => 1-Acyl-sn-glycerol 3-phosphate. sn-Glycerol 3-phosphate + Acyl-CoA <=> 1-Acyl-sn-glycerol 3-phosphate + CoA (R00851, EC 2.3.1.15). Catalysed by glycerol-3-phosphate O-acyltransferase: CTRC966_04290.
  CDP-diacylglycerol => Phosphatidylglycerophosphate. CDP-diacylglycerol + sn-Glycerol 3-phosphate <=> CMP + Phosphatidylglycerophosphate (R01801, EC 2.7.8.5). Catalysed by CDP-diacylglycerol---glycerol-3-phosphate 3-phosphatidyltransferase: CTRC966_04235, CTRC966_02620.

Name of this pathway: Glycerophospholipid metabolism - Chlamydia trachomatis RC-J/966
KEGG pathway ctmj00564
Class: Metabolism > Lipid metabolism

Modules complete in this genome
  Phosphatidylethanolamine (PE) biosynthesis, PA => PS => PE (M00093)
